De Novo Triacylglycerol Biosynthesis TG(8:0/21:0/16:0) (PW141171)

Organism: Mus musculus
Category: Metabolic
Propagated by homology from PW027729

Summary
A triglyceride (TG, triacylglycerol, TAG, or triacylglyceride) is an ester derived from glycerol and three fatty acids. Triglycerides are the main constituents of body fat in humans and other animals, as well as vegetable fat. They are also present in the blood to enable the bidirectional transference of adipose fat and blood glucose from the liver, and are a major component of human skin oils. (Wikipedia) De novo biosynthesis of triglycerides is also known as the phosphatidic acid pathway, and it is mainly associated with the liver and adipose tissue. All membrane-localized enzymes are coloured dark green in the image. First, dihydroxyacetone phosphate (or glycerone phosphate) from glycolysis is used by the cytosolic enzyme glycerol-3-phosphate dehydrogenase [NAD(+)] to synthesize sn-glycerol 3-phosphate. Second, the mitochondrial outer membrane enzyme glycerol-3-phosphate acyltransferase esterifies an acyl-group to the sn-1 position of sn-glycerol 3-phosphate to form 1-acyl-sn-glycerol 3-phosphate (lysophosphatidic acid or LPA). The next three steps are localized to the endoplasmic reticulum membrane. The enzyme 1-acyl-sn-glycerol-3-phosphate acyltransferase converts LPA into phosphatidic acid (1,2-diacyl-sn-glycerol 3-phosphate) by esterifying an acyl-group to the sn-2 position of the glycerol backbone. Next, magnesium-dependent phosphatidate phosphatase catalyzes the conversion of phosphatidic acid into diacylglycerol. Last, the enzyme diacylglycerol O-acyltransferase synthesizes triacylglycerol from diacylglycerol and a fatty acyl-CoA.

Reactions among these elements
1. Dihydroxyacetone phosphate + NADH => Glycerol 3-phosphate + NAD; catalysed by Glycerol-3-phosphate dehydrogenase [NAD(+)], cytoplasmic (Gpd1)
2. Octanoyl-CoA + Glycerol 3-phosphate => Coenzyme A + LysoPA(8:0/0:0); catalysed by Glycerol-3-phosphate acyltransferase (Gpam)
3. LysoPA(8:0/0:0) + Heneicosanoyl-CoA => Coenzyme A + PA(8:0/21:0); catalysed by 1-Acyl-sn-glycerol-3-phosphate acyltransferase
4. PA(8:0/21:0) + Water => DG(8:0/21:0/0:0) + Phosphate; catalysed by Phosphatidate phosphatase

Proteins
Glycerol-3-phosphate dehydrogenase [NAD(+)], cytoplasmic (Gpd1, P13707); Glycerol-3-phosphate dehydrogenase [NAD(+)], cytoplasmic (Gpd1, Q5DTS5); Glycerol-3-phosphate acyltransferase; 1-acyl-sn-glycerol-3-phosphate acyltransferase

Genes in the diagram
Gpam, Agpat1, Lpin1, Dgat1

Metabolites
Coenzyme A; DG(8:0/21:0/0:0); Dihydroxyacetone phosphate; Glycerol 3-phosphate; Heneicosanoyl-CoA; Hydrogen Ion; LysoPA(8:0/0:0); NAD; NADH; Octanoyl-CoA; PA(8:0/21:0); Phosphate; TG(8:0/21:0/16:0); Water